De Novo Triacylglycerol Biosynthesis TG(a-21:0/14:0/i-21:0) (SMP0037978, PW038882)

Organism: Homo sapiens
Category: Metabolic

Summary:
A triglyceride (TG, triacylglycerol, TAG, or triacylglyceride) is an ester derived from glycerol and three fatty acids. Triglycerides are the main constituents of body fat in humans and other animals, as well as vegetable fat. They are also present in the blood to enable the bidirectional transference of adipose fat and blood glucose from the liver, and are a major component of human skin oils. (Wikipedia) De novo biosynthesis of triglycerides is also known as the phosphatidic acid pathway, and it is mainly associated with the liver and adipose tissue. All membrane-localized enzymes are coloured dark green in the image. First, dihydroxyacetone phosphate (or glycerone phosphate) from glycolysis is used by the cytosolic enzyme glycerol-3-phosphate dehydrogenase [NAD(+)] to synthesize sn-glycerol 3-phosphate. Second, the mitochondrial outer membrane enzyme glycerol-3-phosphate acyltransferase esterifies an acyl-group to the sn-1 position of sn-glycerol 3-phosphate to form 1-acyl-sn-glycerol 3-phosphate (lysophosphatidic acid or LPA). The next three steps are localized to the endoplasmic reticulum membrane. The enzyme 1-acyl-sn-glycerol-3-phosphate acyltransferase converts LPA into phosphatidic acid (1,2-diacyl-sn-glycerol 3-phosphate) by esterifying an acyl-group to the sn-2 position of the glycerol backbone. Next, magnesium-dependent phosphatidate phosphatase catalyzes the conversion of phosphatidic acid into diacylglycerol. Last, the enzyme diacylglycerol O-acyltransferase synthesizes triacylglycerol from diacylglycerol and a fatty acyl-CoA.

Reactions:
1. NADH + Dihydroxyacetone phosphate + Hydrogen Ion => NAD + Glycerol 3-phosphate; catalysed by Glycerol-3-phosphate dehydrogenase [NAD(+)], cytoplasmic (GPD1)
2. Anteisoheneicosanoyl-CoA + Glycerol 3-phosphate => Coenzyme A + LPA(a-21:0/0:0); catalysed by Glycerol-3-phosphate acyltransferase 1, mitochondrial (GPAM)
3. LPA(a-21:0/0:0) + Tetradecanoyl-CoA => Coenzyme A + PA(a-21:0/14:0); catalysed by 1-acyl-sn-glycerol-3-phosphate acyltransferase alpha (AGPAT1)
4. Water + PA(a-21:0/14:0) => DG(a-21:0/14:0/0:0) + Phosphate; catalysed by Phosphatidate phosphatase LPIN1 (LPIN1)
5. DG(a-21:0/14:0/0:0) + Isoheneicosanoyl-CoA => Coenzyme A + TG(a-21:0/14:0/i-21:0); catalysed by Diacylglycerol O-acyltransferase 1 (DGAT1)

Linked pathways:
Glycolysis via Dihydroxyacetone phosphate

Proteins:
Glycerol-3-phosphate acyltransferase 1, mitochondrial (GPAM, Q9HCL2); Glycerol-3-phosphate dehydrogenase [NAD(+)], cytoplasmic (GPD1, P21695); 1-acyl-sn-glycerol-3-phosphate acyltransferase alpha (AGPAT1, Q99943); Diacylglycerol O-acyltransferase 1 (DGAT1, O75907); Phosphatidate phosphatase LPIN1 (LPIN1, Q14693)

Metabolites:
Anteisoheneicosanoyl-CoA; Coenzyme A; DG(a-21:0/14:0/0:0); Dihydroxyacetone phosphate; Glycerol 3-phosphate; Hydrogen Ion; Isoheneicosanoyl-CoA; LPA(a-21:0/0:0); NAD; NADH; PA(a-21:0/14:0); Phosphate; TG(a-21:0/14:0/i-21:0); Tetradecanoyl-CoA; Water

References:
PMID 18238778, PMID 21873652, PMID 16214399, PMID 8944226, PMID 24549054, PMID 7772607, PMID 14702039, PMID 17974005